mevalonate pathway III (archaea) in Streptococcus anginosus C238
Subsystem of Generated by homology with MetaCyc database (JunGeng/Microbiota-D3), a genome-scale metabolic model of Streptococcus anginosus C238. It holds 4 reactions and 4 genes.

1. isopentenyl-diphosphate Delta-isomerase;isopentenyl-diphosphate delta-isomerase;isopentenyl diphosphate isomerase;isopentenyl pyrophosphate isomerase;IPP isomerase (IPPISOM-RXN), EC 5.3.3.2
   isopentenyl diphosphate <=> dimethylallyl diphosphate  (system)
   Genes: WP_003034094.1

2. acetyl-CoA C-acetyltransferase;acetoacetyl-CoA thiolase;acetyl-CoA acetyltransferase;acetoacetyl-CoA beta-ketothiolase (ACETYL-COA-ACETYLTRANSFER-RXN), EC 2.3.1.9
   2 acetyl-CoA <=> acetoacetyl-CoA + CoA  (system)
   Genes: WP_003036837.1 or WP_020999438.1

3. hydroxymethylglutaryl CoA synthase;hydroxymethylglutaryl-CoA synthase;hydroxymethyl glutaryl-CoA synthase (HYDROXYMETHYLGLUTARYL-COA-SYNTHASE-RXN), EC 2.3.3.10
   acetoacetyl-CoA + acetyl-CoA + H2O <=> (S)-3-hydroxy-3-methylglutaryl-CoA + CoA + H+  (system)
   Genes: WP_003034078.1

4. 3-hydroxy-3-methylglutaryl-CoA reductase;3-hydroxy-3-methylglutaryl coenzyme A reductase;3-hydroxy-3-methylglutaryl-coenzyme A reductase;hydroxymethylglutaryl-CoA reductase;3-hydroxy-3methylglutary-CoA reductase (1.1.1.34-RXN), EC 1.1.1.34
   CoA + (R)-mevalonate + 2 NADP+ <=> (S)-3-hydroxy-3-methylglutaryl-CoA + 2 NADPH + 2 H+  (system)
   Genes: WP_020999438.1

Genes: WP_003034094.1, WP_003034078.1, WP_003036837.1, WP_020999438.1